Lactobacillus acetotolerans strain UBA4970 (Tjmoutinho/Lactobacillus): Reactions with no subsystem (part 2 of 2)
Organism: Lactobacillus acetotolerans
250 reactions and 161 genes.

117. 14-methyl-3-hydroxy-hexa-decanoyl-ACP hydro-lyase, EC 4.2.1.0
   14-methyl-3-hydroxy-hexa-decanoyl-ACP -> H2O + 14-methyl-trans-hexa-dec-2-enoyl-ACP  (cytosol)

118. 14-methyl-trans-hexa-dec-2-enoyl-ACP:NAD+ oxidoreductase (A-specific), EC 1.3.1.0
   NADH + H+ + 14-methyl-trans-hexa-dec-2-enoyl-ACP -> NAD + 14-methyl-hexa-decanoyl-ACP  (cytosol)
   Genes: 1600_._13_._peg_._1417

119. DNA replication
   -> DNA replication  (cytosol)
   Genes: (1600_._13_._peg_._1069 or 1600_._13_._peg_._70) and (1600_._13_._peg_._697 or 1600_._13_._peg_._754) and 1600_._13_._peg_._1099 and 1600_._13_._peg_._242 and 1600_._13_._peg_._326 and 1600_._13_._peg_._328 and 1600_._13_._peg_._329 and 1600_._13_._peg_._332 and 1600_._13_._peg_._333 and 1600_._13_._peg_._42 and 1600_._13_._peg_._422 and 1600_._13_._peg_._48 and 1600_._13_._peg_._63 and 1600_._13_._peg_._635 and 1600_._13_._peg_._64 and 1600_._13_._peg_._743 and 1600_._13_._peg_._772 and 1600_._13_._peg_._873

120. aminopeptidase, EC 3.4.13.18
   H2O + gly-asp-L <-> Glycine + L-Aspartate  (cytosol)
   Genes: 1600_._13_._peg_._1110

121. Gly-Phe aminopeptidase, EC 3.4.11.2
   H2O + Gly-Phe <-> Glycine + L-Phenylalanine  (cytosol)
   Genes: 1600_._13_._peg_._1110

122. aminopeptidase, EC 3.4.13.18
   H2O + L-alanylglycine <-> Glycine + L-Alanine  (cytosol)
   Genes: 1600_._13_._peg_._1110

123. Gly-Try aminopeptidase, EC 3.4.11.2
   H2O + Gly-Tyr <-> Glycine + L-Tyrosine  (cytosol)
   Genes: 1600_._13_._peg_._1110

124. aminopeptidase, EC 3.4.13.18
   H2O + Gly-Gln <-> Glycine + L-Glutamine  (cytosol)
   Genes: 1600_._13_._peg_._1110

125. Gly-Cys aminopeptidase, EC 3.4.11.2
   H2O + Gly-Cys <-> Glycine + L-Cysteine  (cytosol)
   Genes: 1600_._13_._peg_._1110

126. methionyl aminopeptidase
   H2O + gly-glu-L <-> L-Glutamate + Glycine  (cytosol)
   Genes: 1600_._13_._peg_._1110

127. 10-Formyltetrahydrofolate:L-glutamate ligase (ADP-forming), EC 6.3.2.12, 6.3.2.17
   ATP + L-Glutamate + 10-Formyltetrahydrofolate -> ADP + Phosphate + H+ + 10-Formyl-THF-L-glutamate  (cytosol)
   Genes: 1600_._13_._peg_._480 and 1600_._13_._peg_._480

128. methionyl aminopeptidase
   H2O + ala-L-glu-L <-> L-Glutamate + L-Alanine  (cytosol)
   Genes: 1600_._13_._peg_._1110

129. 4-Hydroxy-L-glutamate:2-oxoglutarate aminotransferase, EC 2.6.1.23
   2-Oxoglutarate + 4-Hydroxy-L-glutamate <-> L-Glutamate + 4-Hydroxy-2-oxoglutarate  (cytosol)
   Genes: 1600_._13_._peg_._1039

130. ATP:L-glutamate 1-phosphotransferase, EC 2.7.2.13
   ATP + L-Glutamate + H+ <-> ADP + L-Glutamyl 1-phosphate  (cytosol)
   Genes: 1600_._13_._peg_._1170

131. Cob(II)yrinate a,c-diamide synthase (glutamine-hydrolysing)
   2 ADP + PPi + 2 L-Glutamate + H+ + Cob(II)yrinate diamide -> H2O + 2 ATP + 2 L-Glutamine + Cobyrinate  (cytosol)

132. aminopeptidase, EC 3.4.13.18
   H2O + Ala-Gln <-> L-Alanine + L-Glutamine  (cytosol)
   Genes: 1600_._13_._peg_._1110

133. methionyl aminopeptidase
   H2O + ala-L-Thr-L <-> L-Alanine + L-Threonine  (cytosol)
   Genes: 1600_._13_._peg_._1110

134. aminopeptidase, EC 3.4.13.18
   H2O + ala-L-asp-L <-> L-Alanine + L-Aspartate  (cytosol)
   Genes: 1600_._13_._peg_._1110

135. aminopeptidase, EC 3.4.13.18
   H2O + Ala-His <-> L-Alanine + L-Histidine  (cytosol)
   Genes: 1600_._13_._peg_._1110

136. methionyl aminopeptidase
   H2O + H+ + met-L-ala-L <-> L-Alanine + L-Methionine  (cytosol)
   Genes: 1600_._13_._peg_._1110

137. aminopeptidase, EC 3.4.13.18
   H2O + Gly-Met <-> Glycine + L-Methionine  (cytosol)
   Genes: 1600_._13_._peg_._1110

138. Gly-Leu aminopeptidase, EC 3.4.11.2
   H2O + Gly-Leu <-> Glycine + L-Leucine  (cytosol)
   Genes: 1600_._13_._peg_._1110

139. Glycodeoxycholate amidohydrolase, EC 3.5.1.24
   H2O + Glycodeoxycholate <-> Glycine + Deoxycholate  (cytosol)
   Genes: 1600_._13_._peg_._241

140. methionyl aminopeptidase
   H2O + gly-asn-L <-> Glycine + L-Asparagine  (cytosol)
   Genes: 1600_._13_._peg_._1110

141. Taurodeoxycholate amidohydrolase, EC 3.5.1.24
   H2O + Taurodeoxycholate <-> Taurine + Deoxycholate  (cytosol)
   Genes: 1600_._13_._peg_._241

142. thiazole phosphate synthesis
   ATP + L-Tyrosine + L-Cysteine + 1-deoxy-D-xylulose5-phosphate -> H2O + CO2 + PPi + AMP + L-Alanine + 2 H+ + 4-Methyl-5--2-phosphoethyl-thiazole + 4-Hydroxy-benzylalcohol  (cytosol)
   Genes: 1600_._13_._peg_._453

143. ATP:guanidinoethyyl-methyl-phosphate phosphotransferase, EC 2.7.3.7
   ATP + Guanidinoethyl methyl phosphate <-> ADP + H+ + N'-Phosphoguanidinoethyl methyl phosphate  (cytosol)
   Genes: 1600_._13_._peg_._545

144. ATP:D-ribose-5-phosphate 1-phosphotransferase, EC 2.7.1.18
   ATP + H+ + ribose-5-phosphate <-> ADP + Ribose 1,5-bisphosphate  (cytosol)
   Genes: 1600_._13_._peg_._821

145. isopentadecanoyl-lipoteichoic acid synthesis (n=24), linked, glucose substituted, EC 2.4.1.52
   24 UDP-glucose + Isopentadecanoyllipoteichoic acid (n=24), linked, unsubstituted <-> 24 UDP + Isopentadecanoyllipoteichoic acid (n=24), linked, glucose substituted  (cytosol)
   Genes: 1600_._13_._peg_._1127

146. isohexadecanoyl-phosphatidate cytidylyltransferase, EC 2.7.7.41
   CTP + 1,2-diisohexadecanoyl-sn-glycerol 3-phosphate <-> PPi + H+ + CDP-1,2-diisohexadecanoylglycerol  (cytosol)
   Genes: 1600_._13_._peg_._192

147. rxn03463, EC 2.4.99.8
   CMP-N-acetylneuraminate + GT1a <-> CMP + H+ + GQ1  (cytosol)
   Genes: 1600_._13_._peg_._642

148. ATP:nucleoside-phosphate phosphotransferase, EC 2.7.4.4
   ATP + Nucleoside phosphate <-> ADP + NDP  (cytosol)
   Genes: 1600_._13_._peg_._637

149. myristoyl-lipoteichoic acid synthesis (n=24), unlinked, D-alanine substituted
   24 ATP + 24 D-Alanine + Myristoyllipoteichoic acid (n=24), linked, unsubstituted -> 24 PPi + 24 AMP + 50 H+ + Myristoyllipoteichoic acid (n=24), linked, D-alanine substituted  (cytosol)
   Genes: 1600_._13_._peg_._494

150. CDP-diacylglycerol synthetase (n-C14:1), EC 2.7.7.41
   CTP + 1,2-ditetradec-7-enoyl-sn-glycerol 3-phosphate <-> PPi + H+ + CDP-1,2-ditetradec-7-enoylglycerol  (cytosol)
   Genes: 1600_._13_._peg_._192

151. rxn03185, EC 2.4.99.8
   CMP-N-acetylneuraminate + GD1a <-> CMP + H+ + GT1b  (cytosol)
   Genes: 1600_._13_._peg_._642

152. ATP:sedoheptulose 1-phosphotransferase, EC 2.7.1.3
   ATP + Volemulose <-> ADP + Sedoheptulose 1-phosphate  (cytosol)
   Genes: 1600_._13_._peg_._1062

153. reduced-riboflavin:NAD+ oxidoreductase, EC 1.5.1.30, 1.5.1.41
   NADH + 2 H+ + Riboflavin <-> NAD + Reduced riboflavin  (cytosol)
   Genes: 1600_._13_._peg_._645

154. NAD kinase (dTTP), EC 2.7.1.23
   NAD + TTP <-> NADP + H+ + dTDP  (cytosol)
   Genes: 1600_._13_._peg_._1351

155. methionyl aminopeptidase
   H2O + gly-pro-L -> Glycine + L-Proline  (cytosol)
   Genes: 1600_._13_._peg_._1110

156. isotetradecanoyl-phosphatidate cytidylyltransferase, EC 2.7.7.41
   CTP + 1,2-diisotetradecanoyl-sn-glycerol 3-phosphate <-> PPi + H+ + CDP-1,2-diisotetradecanoylglycerol  (cytosol)
   Genes: 1600_._13_._peg_._192

157. lactate oxidation, EC 1.1.2.3
   L-Lactate + Ubiquinone-8 -> Pyruvate + Ubiquinol-8  (cytosol)
   Genes: 1600_._13_._peg_._307 or 1600_._13_._peg_._999

158. Biuret amidohydrolase, EC 3.5.1.84
   H2O + H+ + Biuret <-> CO2 + NH3 + Urea  (cytosol)
   Genes: 1600_._13_._peg_._442

159. isopentadecanoyl-lipoteichoic acid synthesis (n=24), unlinked, D-alanine substituted
   24 ATP + 24 D-Alanine + Isopentadecanoyllipoteichoic acid (n=24), linked, unsubstituted -> 24 PPi + 24 AMP + 48 H+ + Isopentadecanoyllipoteichoic acid (n=24), linked, D-alanine substituted  (cytosol)
   Genes: 1600_._13_._peg_._494

160. 14-methyl-trans-pentadec-2-enoyl-ACP:NAD+ oxidoreductase (A-specific), EC 1.3.1.0
   NADH + H+ + 14-methyl-trans-pentadec-2-enoyl-ACP -> NAD + 14-methyl-pentadecanoyl-ACP  (cytosol)
   Genes: 1600_._13_._peg_._1417

161. Undecaprenyl-diphospho-N-acetylmuramoyl-(N-acetylglucosamine)-, EC 6.3.1.2
   ATP + NH3 + Undecaprenyl-diphospho-N-acetylmuramoyl-(N-acetylglucosamine)-L-alanyl-D-glutamyl-L-lysyl-D-alanyl-D-alanine -> ADP + Phosphate + H+ + Undecaprenyl-diphospho-N-acetylmuramoyl-(N-acetylglucosamine)-L-alanyl-D-glutaminyl-L-lysyl-D-alanyl-D-alanine  (cytosol)
   Genes: 1600_._13_._peg_._1011

162. 10-methyl-trans-undec-2-enoyl-ACP:NAD+ oxidoreductase (A-specific), EC 1.3.1.0
   NADH + H+ + 10-methyl-trans-undec-2-enoyl-ACP -> NAD + 10-methyl-undecanoyl-ACP  (cytosol)
   Genes: 1600_._13_._peg_._1417

163. 10-methyl-undecanoyl-ACP:malonyl-[acyl-carrier-protein] C-acyltransferase (decarboxylating), EC 2.3.1.0
   Malonyl-acyl-carrierprotein- + 10-methyl-undecanoyl-ACP -> CO2 + ACP + 12-methyl-3-oxo-tridecanoyl-ACP  (cytosol)
   Genes: 1600_._13_._peg_._1183 and 1600_._13_._peg_._1187

164. 6-methyl-trans-hept-2-enoyl-ACP:NAD+ oxidoreductase (A-specific), EC 1.3.1.0
   NADH + H+ + 6-methyl-trans-hept-2-enoyl-ACP -> NAD + 6-methyl-heptanoyl-ACP  (cytosol)
   Genes: 1600_._13_._peg_._1417

165. 6-methyl-heptanoyl-ACP:malonyl-[acyl-carrier-protein] C-acyltransferase (decarboxylating), EC 2.3.1.0
   Malonyl-acyl-carrierprotein- + 6-methyl-heptanoyl-ACP -> CO2 + ACP + 8-methyl-3-oxo-nonanoyl-ACP  (cytosol)
   Genes: 1600_._13_._peg_._1183 and 1600_._13_._peg_._1187

166. guanylate kinase (GMP:dATP)
   H+ + dATP + GMP <-> GDP + dADP  (cytosol)
   Genes: 1600_._13_._peg_._637

167. rxn03282, EC 1.1.1.1
   NAD + 5beta-Cholestane-3alpha,7alpha,26-triol <-> NADH + H+ + 3alpha,7alpha-Dihydroxy-5beta-cholestan-26-al  (cytosol)
   Genes: 1600_._13_._peg_._1052

168. Isomaltose 6-alpha-D-glucanohydrolase, EC 3.2.1.10
   H2O + Brachiose -> 2 D-Glucose  (cytosol)
   Genes: 1600_._13_._peg_._566

169. Maltodextrin glucosidase (maltopentaose)
   H2O + Maltopentaose <-> D-Glucose + Maltotetraose  (cytosol)
   Genes: 1600_._13_._peg_._566

170. Maltodextrin glucosidase (maltohexaose)
   H2O + Maltohexaose <-> D-Glucose + Maltopentaose  (cytosol)
   Genes: 1600_._13_._peg_._566

171. Maltodextrin glucosidase (maltotetraose)
   H2O + Maltotetraose <-> D-Glucose + Amylotriose  (cytosol)
   Genes: 1600_._13_._peg_._566

172. D-glucose aldose-ketose-isomerase, EC 5.3.1.5
   D-Glucose <-> D-Fructose  (cytosol)
   Genes: 1600_._13_._peg_._912

173. Maltodextrin glucosidase (maltoheptaose)
   H2O + Maltoheptaose <-> D-Glucose + Maltohexaose  (cytosol)
   Genes: 1600_._13_._peg_._566

174. RNA transcription
   -> RNA transcription  (cytosol)
   Genes: 1600_._13_._peg_._1235 and 1600_._13_._peg_._197 and 1600_._13_._peg_._255 and 1600_._13_._peg_._287 and 1600_._13_._peg_._288 and 1600_._13_._peg_._339 and 1600_._13_._peg_._340 and 1600_._13_._peg_._771

175. CDP-diacylglycerol synthetase (n-C12:0), EC 2.7.7.41
   CTP + 1,2-didodecanoyl-sn-glycerol 3-phosphate <-> PPi + H+ + CDP-1,2-didodecanoylglycerol  (cytosol)
   Genes: 1600_._13_._peg_._192

176. alpha-D-Hexose 1-phosphate 1,6-phosphomutase, EC 5.4.2.2
   alpha-D-Hexose 1-phosphate <-> alpha-D-Hexose 6-phosphate  (cytosol)
   Genes: 1600_._13_._peg_._569

177. isotetradecanoyl-lipoteichoic acid synthesis (n=24), unlinked, D-alanine substituted
   24 ATP + 24 D-Alanine + Isotetradecanoyllipoteichoic acid (n=24), linked, unsubstituted -> 24 PPi + 24 AMP + 48 H+ + Isotetradecanoyllipoteichoic acid (n=24), linked, D-alanine substituted  (cytosol)
   Genes: 1600_._13_._peg_._494

178. aminopeptidase, EC 3.4.13.18
   H2O + Ala-Leu -> L-Alanine + L-Leucine  (cytosol)
   Genes: 1600_._13_._peg_._1110

179. Secondary_alcohol:NAD+ oxidoreductase, EC 1.1.1.1
   NAD + Secondary alcohol <-> NADH + H+ + Ketone  (cytosol)
   Genes: 1600_._13_._peg_._1052

180. myristoyl-lipoteichoic acid synthesis (n=24), linked, glucose substituted, EC 2.4.1.52
   24 UDP-glucose + Myristoyllipoteichoic acid (n=24), linked, unsubstituted <-> 24 UDP + Myristoyllipoteichoic acid (n=24), linked, glucose substituted  (cytosol)
   Genes: 1600_._13_._peg_._1127

181. Protein biosynthesis
   -> Protein biosynthesis  (cytosol)
   Genes: (1600_._13_._peg_._380 or 1600_._13_._peg_._381) and (1600_._13_._peg_._812 or 1600_._13_._peg_._813) and 1600_._13_._peg_._1003 and 1600_._13_._peg_._1094 and 1600_._13_._peg_._1237 and 1600_._13_._peg_._1238 and 1600_._13_._peg_._1244 and 1600_._13_._peg_._1250 and 1600_._13_._peg_._1251 and 1600_._13_._peg_._1293 and 1600_._13_._peg_._1294 and 1600_._13_._peg_._1295 and 1600_._13_._peg_._1336 and 1600_._13_._peg_._1409 and 1600_._13_._peg_._187 and 1600_._13_._peg_._247 and 1600_._13_._peg_._248 and 1600_._13_._peg_._254 and 1600_._13_._peg_._256 and 1600_._13_._peg_._257 and 1600_._13_._peg_._258 and 1600_._13_._peg_._262 and 1600_._13_._peg_._263 and 1600_._13_._peg_._264 and 1600_._13_._peg_._265 and 1600_._13_._peg_._266 and 1600_._13_._peg_._267 and 1600_._13_._peg_._268 and 1600_._13_._peg_._269 and 1600_._13_._peg_._270 and 1600_._13_._peg_._271 and 1600_._13_._peg_._272 and 1600_._13_._peg_._273 and 1600_._13_._peg_._274 and 1600_._13_._peg_._275 and 1600_._13_._peg_._276 and 1600_._13_._peg_._277 and 1600_._13_._peg_._278 and 1600_._13_._peg_._279 and 1600_._13_._peg_._280 and 1600_._13_._peg_._281 and 1600_._13_._peg_._282 and 1600_._13_._peg_._284 and 1600_._13_._peg_._285 and 1600_._13_._peg_._291 and 1600_._13_._peg_._313 and 1600_._13_._peg_._323 and 1600_._13_._peg_._325 and 1600_._13_._peg_._327 and 1600_._13_._peg_._400 and 1600_._13_._peg_._423 and 1600_._13_._peg_._425 and 1600_._13_._peg_._426 and 1600_._13_._peg_._458 and 1600_._13_._peg_._481 and 1600_._13_._peg_._500 and 1600_._13_._peg_._52 and 1600_._13_._peg_._612 and 1600_._13_._peg_._613 and 1600_._13_._peg_._623 and 1600_._13_._peg_._634 and 1600_._13_._peg_._649 and 1600_._13_._peg_._650 and 1600_._13_._peg_._675 and 1600_._13_._peg_._73 and 1600_._13_._peg_._777 and 1600_._13_._peg_._781 and 1600_._13_._peg_._843 and 1600_._13_._peg_._850 and 1600_._13_._peg_._874 and 1600_._13_._peg_._875 and 1600_._13_._peg_._89 and 1600_._13_._peg_._996 and 1600_._13_._peg_._997

182. D-Mannitol-1-phosphate:NAD+ 5-oxidoreductase, EC 1.1.1.17
   NAD + D-mannitol-1-phosphate <-> NADH + H+ + D-fructose-6-phosphate  (cytosol)
   Genes: 1600_._13_._peg_._1049 or 1600_._13_._peg_._1049

183. ITP:D-fructose-6-phosphate 1-phosphotransferase, EC 2.7.1.11
   ITP + D-fructose-6-phosphate <-> H+ + IDP + D-fructose-1,6-bisphosphate  (cytosol)
   Genes: 1600_._13_._peg_._1328 or 1600_._13_._peg_._1329

184. UTP:D-fructose-6-phosphate 1-phosphotransferase, EC 2.7.1.11
   UTP + D-fructose-6-phosphate <-> UDP + H+ + D-fructose-1,6-bisphosphate  (cytosol)
   Genes: 1600_._13_._peg_._1328 or 1600_._13_._peg_._1329

185. ADP:D-fructose-6-phosphate 1-phosphotransferase, EC 2.7.1.146
   ADP + D-fructose-6-phosphate <-> AMP + 2 H+ + D-fructose-1,6-bisphosphate  (cytosol)
   Genes: 1600_._13_._peg_._717

186. CTP:D-fructose-6-phosphate 1-phosphotransferase, EC 2.7.1.11
   CTP + D-fructose-6-phosphate <-> H+ + CDP + D-fructose-1,6-bisphosphate  (cytosol)
   Genes: 1600_._13_._peg_._1328 or 1600_._13_._peg_._1329

187. D-mannose-6-phosphate aldose-ketose-isomerase, EC 5.3.1.8
   D-mannose-6-phosphate <-> D-fructose-6-phosphate  (cytosol)
   Genes: 1600_._13_._peg_._1042

188. D-glucose-6-phosphate aldose-ketose-isomerase, EC 5.3.1.9
   D-glucose-6-phosphate <-> D-fructose-6-phosphate  (cytosol)
   Genes: 1600_._13_._peg_._912

189. CDP-diacylglycerol synthetase (n-C16:1), EC 2.7.7.41
   CTP + 1,2-dihexadec-9-enoyl-sn-glycerol 3-phosphate <-> PPi + H+ + CDP-1,2-dihexadec-9-enoylglycerol  (cytosol)
   Genes: 1600_._13_._peg_._192

190. anteisopentadecanoyl-phosphatidate cytidylyltransferase, EC 2.7.7.41
   CTP + 1,2-dianteisopentadecanoyl-sn-glycerol 3-phosphate <-> PPi + H+ + CDP-1,2-dianteisopentadecanoylglycerol  (cytosol)
   Genes: 1600_._13_._peg_._192

191. palmitoyl-lipoteichoic acid synthesis (n=24), unlinked, D-alanine substituted
   24 ATP + 24 D-Alanine + Palmitoyllipoteichoic acid (n=24), linked, unsubstituted -> 24 PPi + 24 AMP + 48 H+ + Palmitoyllipoteichoic acid (n=24), linked, D-alanine substituted  (cytosol)
   Genes: 1600_._13_._peg_._494

192. isohexadecanoyl-lipoteichoic acid synthesis (n=24), unlinked, D-alanine substituted
   24 ATP + 24 D-Alanine + Isohexadecanoyllipoteichoic acid (n=24), linked, unsubstituted -> 24 PPi + 24 AMP + 48 H+ + Isohexadecanoyllipoteichoic acid (n=24), linked, D-alanine substituted  (cytosol)
   Genes: 1600_._13_._peg_._494

193. Maltodextrin glucosidase (dextrin)
   5 H2O + Dextrin -> 6 D-Glucose  (cytosol)
   Genes: 1600_._13_._peg_._566

194. anteisopentadecanoyl-lipoteichoic acid synthesis (n=24), linked, glucose substituted, EC 2.4.1.52
   24 UDP-glucose + Anteisopentadecanoyllipoteichoic acid (n=24), linked, unsubstituted <-> 24 UDP + Anteisopentadecanoyllipoteichoic acid (n=24), linked, glucose substituted  (cytosol)
   Genes: 1600_._13_._peg_._1127

195. Arbutin 6-phosphate glucohydrolase, EC 3.2.1.86
   H2O + Arbutin-6P <-> D-glucose-6-phosphate + Quinol  (cytosol)
   Genes: 1600_._13_._peg_._1056 or 1600_._13_._peg_._527 or 1600_._13_._peg_._862 or 1600_._13_._peg_._888 or 1600_._13_._peg_._896

196. O-Acylcarnitine acylhydrolase, EC 3.1.1.28
   H2O + O-Acylcarnitine <-> Carboxylic acid + H+ + Carnitine  (cytosol)
   Genes: 1600_._13_._peg_._1357

197. 6-phospho-beta-glucosidase
   H2O + Salicin-6P -> D-glucose-6-phosphate + Saligenin  (cytosol)
   Genes: 1600_._13_._peg_._1056 or 1600_._13_._peg_._527 or 1600_._13_._peg_._862 or 1600_._13_._peg_._888 or 1600_._13_._peg_._896

198. ATP:erythritol 4-phosphotransferase, EC 2.7.1.27
   ATP + Phycite <-> ADP + D-Erythritol 4-phosphate  (cytosol)
   Genes: 1600_._13_._peg_._561

199. 3-Oxooctodecanoyl-ACP:malonyl-[acyl-carrier-protein] C-acyltransferase (decarboxylating), EC 2.3.1.0
   hexadecanoyl-acp + Malonyl-acyl-carrierprotein- -> CO2 + ACP + 3-Oxooctodecanoyl-ACP  (cytosol)
   Genes: 1600_._13_._peg_._1183 and 1600_._13_._peg_._1187

200. rxn04132
   H2O + 5-Hydroxyisourate -> CO2 + H+ + (R)-Allantoin  (cytosol)

201. anteisopentadecanoyl-lipoteichoic acid synthesis (n=24), unlinked, D-alanine substituted
   24 ATP + 24 D-Alanine + Anteisopentadecanoyllipoteichoic acid (n=24), linked, unsubstituted -> 24 PPi + 24 AMP + 47 H+ + Anteisopentadecanoyllipoteichoic acid (n=24), linked, D-alanine substituted  (cytosol)
   Genes: 1600_._13_._peg_._494

202. ATP:protein-L-histidine N(pi)-phosphotransferase, EC 2.7.13.1
   ATP + Protein histidine <-> ADP + H+ + Protein N-pros-phosphohistidine  (cytosol)
   Genes: 1600_._13_._peg_._507

203. isotetradecanoyl-lipoteichoic acid synthesis (n=24), linked, glucose substituted, EC 2.4.1.52
   24 UDP-glucose + Isotetradecanoyllipoteichoic acid (n=24), linked, unsubstituted <-> 24 UDP + Isotetradecanoyllipoteichoic acid (n=24), linked, glucose substituted  (cytosol)
   Genes: 1600_._13_._peg_._1127

204. CDP-diacylglycerol synthetase (n-C18:1), EC 2.7.7.41
   CTP + 1,2-dioctadec-11-enoyl-sn-glycerol 3-phosphate <-> PPi + H+ + CDP-1,2-dioctadec-11-enoylglycerol  (cytosol)
   Genes: 1600_._13_._peg_._192

205. rxn06750, EC 2.4.99.8
   CMP-N-acetylneuraminate + GM2 <-> CMP + H+ + GD2  (cytosol)
   Genes: 1600_._13_._peg_._642

206. CDP-diacylglycerol synthetase (n-C16:0), EC 2.7.7.41
   CTP + 1,2-dihexadecanoyl-sn-glycerol 3-phosphate <-> PPi + H+ + CDP-1,2-dihexadecanoylglycerol  (cytosol)
   Genes: 1600_._13_._peg_._192

207. 4-methyl-trans-pent-2-enoyl-ACP:NAD+ oxidoreductase (A-specific), EC 1.3.1.0
   NADH + H+ + 4-methyl-trans-pent-2-enoyl-ACP -> NAD + 4-methyl-pentanoyl-ACP  (cytosol)
   Genes: 1600_._13_._peg_._1417

208. 4-methyl-pentanoyl-ACP:malonyl-[acyl-carrier-protein] C-acyltransferase (decarboxylating), EC 2.3.1.0
   Malonyl-acyl-carrierprotein- + 4-methyl-pentanoyl-ACP -> CO2 + ACP + 6-methyl-3-oxo-heptanoyl-ACP  (cytosol)
   Genes: 1600_._13_._peg_._1183 and 1600_._13_._peg_._1187

209. 12-methyl-trans-tridec-2-enoyl-ACP:NAD+ oxidoreductase (A-specific), EC 1.3.1.0
   NADH + H+ + 12-methyl-trans-tridec-2-enoyl-ACP -> NAD + 12-methyl-tridecanoyl-ACP  (cytosol)
   Genes: 1600_._13_._peg_._1417

210. 12-methyl-tridecanoyl-ACP:malonyl-[acyl-carrier-protein] C-acyltransferase (decarboxylating), EC 2.3.1.0
   Malonyl-acyl-carrierprotein- + 12-methyl-tridecanoyl-ACP -> CO2 + ACP + 14-methyl-3-oxo-pentadecanoyl-ACP  (cytosol)
   Genes: 1600_._13_._peg_._1183 and 1600_._13_._peg_._1187

211. [Protein]-L-serine epimerase, EC 5.1.1.16
   Protein serine <-> [Protein]-D-serine  (cytosol)
   Genes: 1600_._13_._peg_._390

212. ADP:D-ribose-5-phosphate adenylyltransferase, EC 2.7.7.35
   ADP + ribose-5-phosphate <-> Phosphate + ADPribose  (cytosol)
   Genes: 1600_._13_._peg_._1125

213. CMP-N-acetylneuraminate:alpha-N-acetylneuraminyl-2,3-beta-D-galactoside alpha-2,8-N-acetylneuraminyltransferase, EC 2.4.99.8
   CMP-N-acetylneuraminate + alpha-N-Acetylneuraminyl-2,3-beta-D-galactosyl-R <-> CMP + H+ + alpha-N-Acetylneuraminyl-2,8-alpha-N-acetylneuraminyl-2,3-beta-D- galactosyl-R  (cytosol)
   Genes: 1600_._13_._peg_._642

214. isohexadecanoyl-lipoteichoic acid synthesis (n=24), linked, glucose substituted, EC 2.4.1.52
   24 UDP-glucose + Isohexadecanoyllipoteichoic acid (n=24), linked, unsubstituted <-> 24 UDP + Isohexadecanoyllipoteichoic acid (n=24), linked, glucose substituted  (cytosol)
   Genes: 1600_._13_._peg_._1127

215. Lysolecithin 2,3-acylmutase, EC 5.4.1.1
   3-Lysolecithin <-> 2-Lysolecithin  (cytosol)
   Genes: 1600_._13_._peg_._906

216. isopentadecanoyl-phosphatidate cytidylyltransferase, EC 2.7.7.41
   CTP + 1,2-diisopentadecanoyl-sn-glycerol 3-phosphate <-> PPi + H+ + CDP-1,2-diisopentadecanoylglycerol  (cytosol)
   Genes: 1600_._13_._peg_._192

217. 6-phospho-beta-D-glucosyl-(1->4)-D-glucose 6-phosphoglucohydrolase, EC 3.2.1.86
   H2O + cellobiose 6-phoshate -> D-Glucose + D-glucose-6-phosphate  (cytosol)
   Genes: (1600_._13_._peg_._1056 or 1600_._13_._peg_._527 or 1600_._13_._peg_._862 or 1600_._13_._peg_._888 or 1600_._13_._peg_._896) or (1600_._13_._peg_._1056 or 1600_._13_._peg_._527 or 1600_._13_._peg_._862 or 1600_._13_._peg_._888 or 1600_._13_._peg_._896)

218. 8-methyl-trans-non-2-enoyl-ACP:NAD+ oxidoreductase (A-specific), EC 1.3.1.0
   NADH + H+ + 8-methyl-trans-non-2-enoyl-ACP -> NAD + 8-methyl-nonanoyl-ACP  (cytosol)
   Genes: 1600_._13_._peg_._1417

219. 8-methyl-nonanoyl-ACP:malonyl-[acyl-carrier-protein] C-acyltransferase (decarboxylating), EC 2.3.1.0
   Malonyl-acyl-carrierprotein- + 8-methyl-nonanoyl-ACP -> CO2 + ACP + 10-methyl-3-oxo-undecanoyl-ACP  (cytosol)
   Genes: 1600_._13_._peg_._1183 and 1600_._13_._peg_._1187

220. Undecaprenyl-diphospho-N-acetylmuramoyl-(N-acetylglucosamine)-, EC 6.3.1.2
   ATP + NH3 + Undecaprenyl-diphospho-N-acetylmuramoyl--N-acetylglucosamine-L-ala-D-glu-meso-2-6-diaminopimeloyl-D-ala-D-ala -> ADP + Phosphate + H+ + Undecaprenyl-diphospho-N-acetylmuramoyl-(N-acetylglucosamine)-L-alanyl-D-glutaminyl-meso-2,6-diaminopimeloyl-D-alanyl-D-alanine  (cytosol)
   Genes: 1600_._13_._peg_._1011

221. adenylate kinase (Inorganic triphosphate)
   AMP + Triphosphate <-> ADP + PPi  (cytosol)
   Genes: 1600_._13_._peg_._260

222. rxn04133
   H2O + 5-Hydroxyisourate -> CO2 + H+ + Allantoin  (cytosol)

223. hydrogen peroxide reductase (thioredoxin), EC 1.11.1.-
   H2O2 + trdrd -> 2 H2O + trdox  (cytosol)
   Genes: Thioredoxin or Thioredoxin

224. trans-Octodec-2-enoyl-ACP:NAD+ oxidoreductase (A-specific), EC 1.3.1.0
   NADH + H+ + trans-Octodec-2-enoyl-ACP -> NAD + Octodecanoyl-ACP  (cytosol)
   Genes: 1600_._13_._peg_._1417

225. rxn06759, EC 2.4.99.8
   CMP-N-acetylneuraminate + GM1 <-> CMP + H+ + GD1b  (cytosol)
   Genes: 1600_._13_._peg_._642

226. CDP-diacylglycerol synthetase (n-C14:0), EC 2.7.7.41
   CTP + 1,2-ditetradecanoyl-sn-glycerol 3-phosphate <-> PPi + H+ + CDP-1,2-ditetradecanoylglycerol  (cytosol)
   Genes: 1600_._13_._peg_._192

227. Lysophospholipase L2 (2-acylglycerophosphoethanolamine, n-C18:0), EC 3.1.1.5
   H+ + Glycerophosphoethanolamine + ocdca -> H2O + 2-Acyl-sn-glycero-3-phosphoethanolamine (n-C18:0)  (cytosol)

228. Phospholipase A1 (phosphatidylethanolamine, n-C18:0) (periplasm), EC 3.1.1.32
   H+ + ocdca + 2-Acyl-sn-glycero-3-phosphoethanolamine (n-C18:0) -> H2O + phosphatidylethanolamine dioctadecanoyl  (cytosol)

229. cob(II)yrinic acid a,c-diamide reductase
   NAD + H+ + 2 Cob(I)yrinate diamide -> NADH + 2 Cob(II)yrinate diamide  (cytosol)

230. 2-octaprenyl-6-methoxyphenol hydroxylase
   O2 + 2-Octaprenyl-6-methoxyphenol -> H2O + 2-Octaprenyl-6-methoxy-1,4-benzoquinone  (cytosol)

231. TECA4S
   H2O + 30 UDP-glucose + 30 UDP-N-acetyl-D-galactosamine -> 30 UDP + 30 H+ + 30 UMP + tcam  (cytosol)

232. CDP-glycerol:poly(glycerophosphate) glycerophosphotransferase, EC 2.7.8.12
   45 CDPglycerol + N-Acetyl-beta-D-mannosaminyl-1,4-N-acetyl-D- glucosaminyldiphosphoundecaprenol -> 45 CMP + 45 H+ + Prenol-45n teichoic acid  (cytosol)

233. Poly(glycerol-phosphate) alpha-glucosyltransferase, EC 2.4.1.52
   45 UDP-glucose + Prenol-45n teichoic acid <-> 45 UDP + Prenol-45n teichoic acid-glucose substituted  (cytosol)
   Genes: 1600_._13_._peg_._1127

234. D-alanine-poly(phosphoribitol) ligase, EC 6.1.1.13
   45 ATP + 45 D-Alanine + Prenol-45n teichoic acid -> 45 PPi + 45 AMP + 90 H+ + Prenol-45n teichoic acid-alanine substituted  (cytosol)
   Genes: 1600_._13_._peg_._494 and 1600_._13_._peg_._496 and 1600_._13_._peg_._497

235. 2-octaprenylphenol hydroxylase
   O2 + 2 2-Octaprenylphenol -> 2 2-Octaprenyl-6-hydroxyphenol  (cytosol)

236. Lysophospholipase L1 (2-acylglycerophosphoglycerol, n-C18:0) (periplasm), EC 3.1.1.5
   H+ + ocdca + Glycerophosphoglycerol -> H2O + 1-Acyl-sn-glycero-3-phosphoglycerol octadecanoyl  (cytosol)

237. Phospholipase A2 (phosphatidylglycerol, n-C18:0) (periplasm), EC 3.1.1.4
   H+ + ocdca + 1-Acyl-sn-glycero-3-phosphoglycerol octadecanoyl -> H2O + Phosphatidylglycerol dioctadecanoyl  (cytosol)

238. stearoyl-cardiolipin synthase
   2 Phosphatidylglycerol dioctadecanoyl -> Glycerol + Stearoylcardiolipin (B. subtilis)  (cytosol)

239. trans-hexaprenyltranstransferase, EC 2.5.1.-, 2.5.1.30
   Isopentenyldiphosphate + all-trans-Hexaprenyl diphosphate -> PPi + H+ + all-trans-Heptaprenyl diphosphate  (cytosol)

240. rxn12008, EC 2.5.1.-
   Isopentenyldiphosphate + all-trans-Heptaprenyl diphosphate -> PPi + H+ + Farnesylfarnesylgeraniol  (cytosol)

241. Nucleoside triphosphate tripolyhydrolase, EC 3.1.5.1
   Guanosine + Triphosphate -> H2O + GTP  (cytosol)

242. biotin-carboxyl-carrier-protein:carbon-dioxide ligase (ADP-forming), EC 6.3.4.14
   ATP + H2CO3 + Holo-[carboxylase] <-> ADP + Phosphate + H+ + Carboxybiotin-carboxyl-carrier protein  (cytosol)
   Genes: 1600_._13_._peg_._1180 and 1600_._13_._peg_._1415

243. Acetyl-CoA:carbon-dioxide ligase (ADP-forming), EC 6.4.1.2
   Acetyl-CoA + Carboxybiotin-carboxyl-carrier protein -> Malonyl-CoA + Holo-[carboxylase]  (cytosol)
   Genes: 1600_._13_._peg_._1419

244. L-Lactate dehydrogenase (menaquinone), EC 1.1.2.3
   L-Lactate + Menaquinone 8 -> Pyruvate + Menaquinol 8  (cytosol)
   Genes: 1600_._13_._peg_._307 or 1600_._13_._peg_._999

245. Cobalt-precorrin-2 C(20)-methyltransferase, EC 2.1.1.151
   S-Adenosyl-homocysteine + Cobalt-precorrin 3 -> S-Adenosyl-L-methionine + 2 H+ + Cobalt-precorrin 2  (cytosol)

246. S-adenosylmethione:2-demethylmenaquinone methyltransferase
   S-Adenosyl-L-methionine + 2-Demethylmenaquinone 8 -> S-Adenosyl-homocysteine + H+ + Menaquinone 8  (cytosol)

247. precorrin-5 C1-methyltransferase, EC 2.1.1.-
   S-Adenosyl-homocysteine + H+ + Acetaldehyde + Cobalt-precorrin 6 -> H2O + S-Adenosyl-L-methionine + Cobalt-precorrin 5  (cytosol)

248. precorrin-6Y C5,15-methyltransferase (decarboxylating), EC 2.1.1.132
   CO2 + 2 S-Adenosyl-homocysteine + H+ + Cobalt-precorrin 8 -> 2 S-Adenosyl-L-methionine + Cobalt-precorrin 6B  (cytosol)

249. S-adenosylmethione:2-demthylmenaquinone methyltransferase (menaquinone 7)
   S-Adenosyl-homocysteine + H+ + Menaquinone 7 -> S-Adenosyl-L-methionine + 2dmmq7  (cytosol)

250. 1,4-dihydroxy-2-naphthoate octaprenyltransferase
   NADH + CO2 + PPi + H+ + 2dmmq7 -> NAD + 1-4-Dihydroxy-2-naphthoate + all-trans-Heptaprenyl diphosphate  (cytosol)